# Microbial metabolism in diverse environments - Marinobacterium aestuarii (part 3 of 3)
KEGG pathway mars01120
Organism: Marinobacterium aestuarii (Prokaryotes > Bacteria > other Gammaproteobacteria > Marinobacterium)
Genes are placed on KEGG's reference pathway by orthology. The organism may not use every step.

Further reactions
* Ammonia <=> L-Glutamine. ATP + L-Glutamate + Ammonia <=> ADP + Orthophosphate + L-Glutamine (R00253, EC 6.3.1.2). Catalysed by glutamine synthetase: A8C75_01710, A8C75_11510, A8C75_16180, A8C75_20590, A8C75_22610.
* (S)-Ureidoglycine <=> (S)-Ureidoglycolate. (S)-Ureidoglycine + H2O <=> (S)-Ureidoglycolate + Ammonia (R05554, EC 3.5.3.26). Catalysed by (S)-ureidoglycine aminohydrolase: A8C75_11275.
* (S)-Allantoin <=> (R)(-)-Allantoin (R03925, EC 5.1.99.3). Catalysed by allantoin racemase: A8C75_05510, A8C75_17840, A8C75_21895.
* Acrylic acid <=> Propenoyl-CoA. Acetyl-CoA + Acrylic acid <=> Acetate + Propenoyl-CoA (R05509, EC 2.8.3.12). Catalysed by glutaconate CoA-transferase, subunit A: A8C75_03765; glutaconate CoA-transferase, subunit B: A8C75_03760.
* 3'-Phosphoadenylyl sulfate <=> Adenylyl sulfate. 3'-Phosphoadenylyl sulfate + H2O <=> Adenylyl sulfate + Orthophosphate (R00508, EC 3.1.3.7). Catalysed by 3'(2'), 5'-bisphosphate nucleotidase: A8C75_01000, A8C75_15055.
* Sulfite <=> Sulfate. Sulfite + Oxygen + H2O <=> Sulfate + Hydrogen peroxide (R00533, EC 1.8.3.1). Catalysed by sulfite oxidase: A8C75_18460.
* Sulfite <=> Sulfate. Sulfite + Quinone + H2O <=> Sulfate + Hydroquinone (R11487, EC 1.8.5.6). Catalysed by sulfite dehydrogenase (quinone) subunit SoeA: A8C75_20820; sulfite dehydrogenase (quinone) subunit SoeB: A8C75_20815; sulfite dehydrogenase (quinone) subunit SoeC: A8C75_20810.
* O-Succinyl-L-homoserine + Hydrogen sulfide <=> L-Homocysteine + Succinate (R01288, EC 2.5.1.-). Catalysed by O-succinylhomoserine sulfhydrylase: A8C75_12780.
* Thiosulfate <=> Sulfite. Thiosulfate + Cyanide ion <=> Sulfite + Thiocyanate (R01931, EC 2.8.1.1). Catalysed by thiosulfate/3-mercaptopyruvate sulfurtransferase: A8C75_16900, A8C75_17535; thiosulfate sulfurtransferase: A8C75_04495.
* D-Glucose 1-phosphate <=> UDP-glucose. UTP + D-Glucose 1-phosphate <=> Diphosphate + UDP-glucose (R00289, EC 2.7.7.9). Catalysed by UTP--glucose-1-phosphate uridylyltransferase: A8C75_05100.
* UDP-glucose <=> UDP-glucuronate. UDP-glucose + H2O + 2 NAD+ <=> UDP-glucuronate + 2 NADH + 2 H+ (R00286, EC 1.1.1.22). Catalysed by UDPglucose 6-dehydrogenase: A8C75_05090, A8C75_15045.
* O-Phospho-L-serine <=> L-Serine. O-Phospho-L-serine + H2O <=> L-Serine + Orthophosphate (R00582, EC 3.1.3.3). Catalysed by phosphoserine phosphatase: A8C75_19150; phosphoserine / homoserine phosphotransferase: A8C75_09200.
* Ethanol <=> Acetaldehyde. Ethanol + NAD+ <=> Acetaldehyde + NADH + H+ (R00754, EC 1.1.1.1). Catalysed by S-(hydroxymethyl)glutathione dehydrogenase / alcohol dehydrogenase: A8C75_10535, A8C75_13965.
* D-Fructose 1-phosphate <=> Glycerone phosphate. D-Fructose 1-phosphate <=> Glycerone phosphate + D-Glyceraldehyde (R02568, EC 4.1.2.13). Catalysed by fructose-bisphosphate aldolase, class I: A8C75_12535; fructose-bisphosphate aldolase, class II: A8C75_01525.
* alpha-D-Glucose <=> beta-D-Glucose (R01602, EC 5.1.3.3). Catalysed by aldose 1-epimerase: A8C75_00480.
* D-Glucono-1,5-lactone <=> D-Gluconic acid. D-Glucono-1,5-lactone + H2O <=> D-Gluconic acid (R01519, EC 3.1.1.17). Catalysed by gluconolactonase: A8C75_12565.
* beta-D-Glucose <=> beta-D-Glucose 6-phosphate. ATP + beta-D-Glucose <=> ADP + beta-D-Glucose 6-phosphate (R01600, EC 2.7.1.2). Catalysed by glucokinase: A8C75_11760.
* alpha-D-Glucose <=> alpha-D-Glucose 6-phosphate. ATP + alpha-D-Glucose <=> ADP + alpha-D-Glucose 6-phosphate (R01786, EC 2.7.1.2). Catalysed by glucokinase: A8C75_11760.
* Butanoyl-CoA <=> Crotonoyl-CoA. Butanoyl-CoA + NAD+ <=> Crotonoyl-CoA + NADH + H+ (R01171, EC 1.3.1.44). Catalysed by enoyl-[acyl-carrier protein] reductase / trans-2-enoyl-CoA reductase (NAD+): A8C75_07695.
* myo-Inositol <=> 2,4,6/3,5-Pentahydroxycyclohexanone. myo-Inositol + NAD+ <=> 2,4,6/3,5-Pentahydroxycyclohexanone + NADH + H+ (R01183, EC 1.1.1.18). Catalysed by myo-inositol 2-dehydrogenase / D-chiro-inositol 1-dehydrogenase: A8C75_09735, A8C75_10880, A8C75_14455, A8C75_15850.
* 2,4,6/3,5-Pentahydroxycyclohexanone <=> 3D-3,5/4-Trihydroxycyclohexane-1,2-dione. 2,4,6/3,5-Pentahydroxycyclohexanone <=> 3D-3,5/4-Trihydroxycyclohexane-1,2-dione + H2O (R02782, EC 4.2.1.44). Catalysed by inosose dehydratase: A8C75_09750, A8C75_13670, A8C75_16430.
* 3D-3,5/4-Trihydroxycyclohexane-1,2-dione <=> 5-Deoxy-D-glucuronate. 3D-3,5/4-Trihydroxycyclohexane-1,2-dione + H2O <=> 5-Deoxy-D-glucuronate (R08603, EC 3.7.1.22). Catalysed by 3D-(3,5/4)-trihydroxycyclohexane-1,2-dione acylhydrolase (decyclizing): A8C75_13665.
* 5-Deoxy-D-glucuronate <=> 2-Deoxy-5-keto-D-gluconic acid (R08503, EC 5.3.1.30). Catalysed by 5-deoxy-glucuronate isomerase: A8C75_13650.
* 2-Deoxy-5-keto-D-gluconic acid <=> 2-Deoxy-5-keto-D-gluconic acid 6-phosphate. 2-Deoxy-5-keto-D-gluconic acid + ATP <=> 2-Deoxy-5-keto-D-gluconic acid 6-phosphate + ADP (R05661, EC 2.7.1.92). Catalysed by 5-dehydro-2-deoxygluconokinase: A8C75_13660.
* Benzoyl phosphate <=> Benzoate. Benzoyl phosphate + H2O <=> Benzoate + Orthophosphate (R01421, EC 3.6.1.7). Catalysed by acylphosphatase: A8C75_13185.
* Pyridoxamine <=> Pyridoxal. Pyridoxamine + H2O + Oxygen <=> Pyridoxal + Ammonia + Hydrogen peroxide (R01710, EC 1.4.3.5). Catalysed by pyridoxamine 5'-phosphate oxidase: A8C75_18355.
* Pyridoxine <=> Pyridoxal. Pyridoxine + Oxygen <=> Pyridoxal + Hydrogen peroxide (R01711, EC 1.4.3.5). Catalysed by pyridoxamine 5'-phosphate oxidase: A8C75_18355.
* L-Homoserine <=> O-Phospho-L-homoserine. ATP + L-Homoserine <=> ADP + O-Phospho-L-homoserine (R01771, EC 2.7.1.39). Catalysed by phosphoserine / homoserine phosphotransferase: A8C75_09200; homoserine kinase type II: A8C75_22405.
* O-Phospho-L-homoserine <=> L-Threonine. O-Phospho-L-homoserine + H2O <=> L-Threonine + Orthophosphate (R01466, EC 4.2.3.1). Catalysed by threonine synthase: A8C75_02510.
* L-Threonine <=> Glycine. L-Threonine <=> Glycine + Acetaldehyde (R00751, EC 4.1.2.48). Catalysed by threonine aldolase: A8C75_06035.
* L-Homoserine <=> L-Aspartate 4-semialdehyde. L-Homoserine + NAD+ <=> L-Aspartate 4-semialdehyde + NADH + H+ (R01773, EC 1.1.1.3). Catalysed by homoserine dehydrogenase: A8C75_02505.
* L-Homoserine <=> L-Aspartate 4-semialdehyde. L-Homoserine + NADP+ <=> L-Aspartate 4-semialdehyde + NADPH + H+ (R01775, EC 1.1.1.3). Catalysed by homoserine dehydrogenase: A8C75_02505.
* L-Homoserine <=> O-Succinyl-L-homoserine. Succinyl-CoA + L-Homoserine <=> CoA + O-Succinyl-L-homoserine (R01777, EC 2.3.1.46). Catalysed by homoserine O-acetyltransferase/O-succinyltransferase: A8C75_01385; homoserine O-succinyltransferase/O-acetyltransferase: A8C75_18545.
* L-Rhamnose <=> L-Rhamnulose (R02437, EC 5.3.1.14). Catalysed by L-rhamnose isomerase / sugar isomerase: A8C75_14570.
* (S)-Lactaldehyde <=> (S)-Lactate. (S)-Lactaldehyde + NAD+ + H2O <=> (S)-Lactate + NADH + H+ (R01446, EC 1.2.1.22). Catalysed by lactaldehyde dehydrogenase / glycolaldehyde dehydrogenase: A8C75_13430.
* D-Mannonate <=> D-Fructuronate. D-Mannonate + NAD+ <=> D-Fructuronate + NADH + H+ (R02454, EC 1.1.1.57). Catalysed by fructuronate reductase: A8C75_13585.
* epsilon-Caprolactone <=> 6-Hydroxyhexanoic acid. epsilon-Caprolactone + H2O <=> 6-Hydroxyhexanoic acid (R03751, EC 3.1.1.17). Catalysed by gluconolactonase: A8C75_12565.
* N-Succinyl-LL-2,6-diaminoheptanedioate <=> LL-2,6-Diaminoheptanedioate. N-Succinyl-LL-2,6-diaminoheptanedioate + H2O <=> Succinate + LL-2,6-Diaminoheptanedioate (R02734, EC 3.5.1.18). Catalysed by succinyl-diaminopimelate desuccinylase: A8C75_18410.
* LL-2,6-Diaminoheptanedioate <=> meso-2,6-Diaminoheptanedioate (R02735, EC 5.1.1.7). Catalysed by diaminopimelate epimerase: A8C75_01345.
* meso-2,6-Diaminoheptanedioate <=> L-Lysine. meso-2,6-Diaminoheptanedioate <=> L-Lysine + CO2 (R00451, EC 4.1.1.20). Catalysed by diaminopimelate decarboxylase: A8C75_01340, A8C75_08475, A8C75_22585.
* 2-Carboxy-2,5-dihydro-5-oxofuran-2-acetate <=> 3-Carboxy-cis,cis-muconate (R03307, EC 5.5.1.2). Catalysed by 3-carboxy-cis,cis-muconate cycloisomerase: A8C75_03750.
* 2-Carboxy-2,5-dihydro-5-oxofuran-2-acetate <=> 2-Oxo-2,3-dihydrofuran-5-acetate. 2-Carboxy-2,5-dihydro-5-oxofuran-2-acetate <=> 2-Oxo-2,3-dihydrofuran-5-acetate + CO2 (R03470, EC 4.1.1.44). Catalysed by 4-carboxymuconolactone decarboxylase: A8C75_02715, A8C75_06110, A8C75_08870; 3-oxoadipate enol-lactonase / 4-carboxymuconolactone decarboxylase: A8C75_03785.
* 3-Hydroxy-3-(4-methylpent-3-en-1-yl)glutaryl-CoA <=> 7-Methyl-3-oxo-6-octenoyl-CoA. 3-Hydroxy-3-(4-methylpent-3-en-1-yl)glutaryl-CoA <=> 7-Methyl-3-oxo-6-octenoyl-CoA + Acetate (R08090, EC 4.1.3.4). Catalysed by hydroxymethylglutaryl-CoA lyase: A8C75_10325, A8C75_12355.
* 7-Methyl-3-oxo-6-octenoyl-CoA <=> 5-Methylhex-4-enoyl-CoA + Acetyl-CoA. 7-Methyl-3-oxo-6-octenoyl-CoA + CoA <=> 5-Methylhex-4-enoyl-CoA + Acetyl-CoA (R08091, EC 2.3.1.16). Catalysed by acetyl-CoA acyltransferase: fadA, A8C75_19260.
* (2E)-5-Methylhexa-2,4-dienoyl-CoA <=> 3-Hydroxy-5-methylhex-4-enoyl-CoA. (2E)-5-Methylhexa-2,4-dienoyl-CoA + H2O <=> 3-Hydroxy-5-methylhex-4-enoyl-CoA (R08093, EC 4.2.1.17). Catalysed by enoyl-CoA hydratase: A8C75_10085; 3-hydroxyacyl-CoA dehydrogenase / enoyl-CoA hydratase / 3-hydroxybutyryl-CoA epimerase / enoyl-CoA isomerase: A8C75_13725, A8C75_18705.
* 3-Hydroxy-5-methylhex-4-enoyl-CoA <=> 5-Methyl-3-oxo-4-hexenoyl-CoA. 3-Hydroxy-5-methylhex-4-enoyl-CoA + NAD+ <=> 5-Methyl-3-oxo-4-hexenoyl-CoA + NADH + H+ (R08094, EC 1.1.1.35). Catalysed by 3-hydroxyacyl-CoA dehydrogenase / enoyl-CoA hydratase / 3-hydroxybutyryl-CoA epimerase / enoyl-CoA isomerase: A8C75_13725, A8C75_18705.
* 5-Methyl-3-oxo-4-hexenoyl-CoA <=> 3-Methylcrotonyl-CoA. 5-Methyl-3-oxo-4-hexenoyl-CoA + CoA <=> 3-Methylcrotonyl-CoA + Acetyl-CoA (R08095, EC 2.3.1.16). Catalysed by acetyl-CoA acyltransferase: fadA, A8C75_19260.
* 2-Aminoethylphosphonate <=> Phosphonoacetaldehyde. 2-Aminoethylphosphonate + Pyruvate <=> Phosphonoacetaldehyde + L-Alanine (R04152, EC 2.6.1.37). Catalysed by 2-aminoethylphosphonate-pyruvate transaminase: A8C75_10770.
* O-Phospho-L-serine <=> 3-Phosphonooxypyruvate. O-Phospho-L-serine + 2-Oxoglutarate <=> 3-Phosphonooxypyruvate + L-Glutamate (R04173, EC 2.6.1.52). Catalysed by phosphoserine aminotransferase: A8C75_05000.
* 2,3,4,5-Tetrahydrodipicolinate <=> (2S,4S)-4-Hydroxy-2,3,4,5-tetrahydrodipicolinate. 2,3,4,5-Tetrahydrodipicolinate + NAD+ + H2O <=> (2S,4S)-4-Hydroxy-2,3,4,5-tetrahydrodipicolinate + NADH + H+ (R04198, EC 1.17.1.8). Catalysed by 4-hydroxy-tetrahydrodipicolinate reductase: A8C75_02390.
* 2,3,4,5-Tetrahydrodipicolinate <=> (2S,4S)-4-Hydroxy-2,3,4,5-tetrahydrodipicolinate. 2,3,4,5-Tetrahydrodipicolinate + NADP+ + H2O <=> (2S,4S)-4-Hydroxy-2,3,4,5-tetrahydrodipicolinate + NADPH + H+ (R04199, EC 1.17.1.8). Catalysed by 4-hydroxy-tetrahydrodipicolinate reductase: A8C75_02390.
* 3-Chloro-cis,cis-muconate <=> Protoanemonin. 3-Chloro-cis,cis-muconate <=> Protoanemonin + Hydrochloric acid + CO2 (R05390, EC 5.5.1.1). Catalysed by muconate cycloisomerase: A8C75_13505.
* Protoanemonin <=> cis-Acetylacrylate. Protoanemonin + H2O <=> cis-Acetylacrylate (R05510, EC 3.1.1.45). Catalysed by carboxymethylenebutenolidase: A8C75_04775, A8C75_13775.
* 2,3,4,5-Tetrahydrodipicolinate <=> N-Succinyl-2-L-amino-6-oxoheptanedioate. Succinyl-CoA + 2,3,4,5-Tetrahydrodipicolinate + H2O <=> CoA + N-Succinyl-2-L-amino-6-oxoheptanedioate (R04365, EC 2.3.1.117). Catalysed by 2,3,4,5-tetrahydropyridine-2,6-dicarboxylate N-succinyltransferase: A8C75_18405.
* N-Succinyl-LL-2,6-diaminoheptanedioate <=> N-Succinyl-2-L-amino-6-oxoheptanedioate. N-Succinyl-LL-2,6-diaminoheptanedioate + 2-Oxoglutarate <=> N-Succinyl-2-L-amino-6-oxoheptanedioate + L-Glutamate (R04475, EC 2.6.1.17). Catalysed by acetylornithine/N-succinyldiaminopimelate aminotransferase: A8C75_06125; N-succinyldiaminopimelate aminotransferase: A8C75_18395.
* cis-4-Carboxymethylenebut-2-en-4-olide <=> 2-Maleylacetate. cis-4-Carboxymethylenebut-2-en-4-olide + H2O <=> 2-Maleylacetate (R03893, EC 3.1.1.45). Catalysed by carboxymethylenebutenolidase: A8C75_04775, A8C75_13775.
* Ethanol <=> Acetaldehyde. Ethanol + 2 Ferricytochrome c <=> 2 Ferrocytochrome c + Acetaldehyde + 2 H+ (R05198, EC 1.1.2.8). Catalysed by alcohol dehydrogenase (cytochrome c): A8C75_10220, A8C75_12620.
* 2-Chloroethanol <=> Chloroacetaldehyde. 2-Chloroethanol + 2 Ferricytochrome c <=> Chloroacetaldehyde + 2 Ferrocytochrome c + 2 H+ (R05285, EC 1.1.2.8). Catalysed by alcohol dehydrogenase (cytochrome c): A8C75_10220, A8C75_12620.
* Chloroacetaldehyde <=> Chloroacetic acid. Chloroacetaldehyde + NAD+ + H2O <=> Chloroacetic acid + NADH + H+ (R05286, EC 1.2.1.3). Catalysed by aldehyde dehydrogenase (NAD+): A8C75_00670, A8C75_11505, A8C75_18000.
* Chloroacetic acid <=> Glycolate. Chloroacetic acid + H2O <=> Glycolate + Hydrochloric acid (R05287, EC 3.8.1.2, 3.8.1.3). Catalysed by 2-haloacid dehalogenase: A8C75_21255; haloacetate dehalogenase: A8C75_19615.
* 4-Methylmuconolactone <=> 3-Methyl-cis,cis-hexadienedioate (R05300, EC 5.5.1.1). Catalysed by muconate cycloisomerase: A8C75_13505.
* trans-3-Chloro-2-propene-1-ol <=> trans-3-Chloroallyl aldehyde. trans-3-Chloro-2-propene-1-ol + NAD+ <=> trans-3-Chloroallyl aldehyde + NADH + H+ (R05233, EC 1.1.1.1). Catalysed by S-(hydroxymethyl)glutathione dehydrogenase / alcohol dehydrogenase: A8C75_10535, A8C75_13965.
* trans-3-Chloroallyl aldehyde <=> trans-3-Chloroacrylic acid. trans-3-Chloroallyl aldehyde + H2O <=> trans-3-Chloroacrylic acid + 2 H+ (R05237, EC 1.2.1.3). Catalysed by aldehyde dehydrogenase (NAD+): A8C75_00670, A8C75_11505, A8C75_18000.
* cis-3-Chloro-2-propene-1-ol <=> cis-3-Chloroallyl aldehyde. cis-3-Chloro-2-propene-1-ol + NAD+ <=> cis-3-Chloroallyl aldehyde + NADH + H+ (R05234, EC 1.1.1.1). Catalysed by S-(hydroxymethyl)glutathione dehydrogenase / alcohol dehydrogenase: A8C75_10535, A8C75_13965.
* cis-3-Chloroallyl aldehyde <=> cis-3-Chloroacrylic acid. cis-3-Chloroallyl aldehyde + H2O <=> cis-3-Chloroacrylic acid + 2 H+ (R05238, EC 1.2.1.3). Catalysed by aldehyde dehydrogenase (NAD+): A8C75_00670, A8C75_11505, A8C75_18000.
* Phenylacetaldehyde <=> Phenylacetic acid. Phenylacetaldehyde + NAD+ + H2O <=> Phenylacetic acid + NADH + H+ (R02536, EC 1.2.1.39). Catalysed by phenylacetaldehyde dehydrogenase: A8C75_09665, A8C75_10930.
* Benzoylacetyl-CoA <=> Benzoyl-CoA. Benzoylacetyl-CoA + CoA <=> Benzoyl-CoA + Acetyl-CoA (R05506, EC 2.3.1.16). Catalysed by acetyl-CoA acyltransferase: fadA, A8C75_19260.
* 3-(3-Hydroxyphenyl)propanoic acid <=> 3-(2,3-Dihydroxyphenyl)propanoate. 3-(3-Hydroxyphenyl)propanoic acid + Oxygen + NADH + H+ <=> 3-(2,3-Dihydroxyphenyl)propanoate + H2O + NAD+ (R06786, EC 1.14.13.127). Catalysed by 3-(3-hydroxy-phenyl)propionate hydroxylase: A8C75_10110.
* Phenylpropanoate <=> cis-3-(Carboxy-ethyl)-3,5-cyclo-hexadiene-1,2-diol. Phenylpropanoate + Oxygen + NADH + H+ <=> cis-3-(Carboxy-ethyl)-3,5-cyclo-hexadiene-1,2-diol + NAD+ (R06782, EC 1.14.12.19). Catalysed by 3-phenylpropionate/trans-cinnamate dioxygenase ferredoxin reductase component: A8C75_03260, A8C75_19370; 3-phenylpropionate/trans-cinnamate dioxygenase ferredoxin component: A8C75_03255.
* 4-Chlorocatechol <=> 3-Chloro-cis,cis-muconate. 4-Chlorocatechol + Oxygen <=> 3-Chloro-cis,cis-muconate (R04258, EC 1.13.11.1). Catalysed by catechol 1,2-dioxygenase: A8C75_13495.
* Lactoyl-CoA <=> (S)-Lactate. Lactoyl-CoA + Acetate <=> (S)-Lactate + Acetyl-CoA (R05508, EC 2.8.3.1). Catalysed by propionate CoA-transferase: A8C75_09775.
* cis-2-Chloro-4-carboxymethylenebut-2-en-1,4-olide <=> 2-Chloromaleylacetate. cis-2-Chloro-4-carboxymethylenebut-2-en-1,4-olide + H2O <=> 2-Chloromaleylacetate (R05511, EC 3.1.1.45). Catalysed by carboxymethylenebutenolidase: A8C75_04775, A8C75_13775.
* trans-4-Carboxymethylenebut-2-en-4-olide <=> 2-Maleylacetate. trans-4-Carboxymethylenebut-2-en-4-olide + H2O <=> 2-Maleylacetate (R06838, EC 3.1.1.45). Catalysed by carboxymethylenebutenolidase: A8C75_04775, A8C75_13775.
* D-Mannonate <=> 2-Dehydro-3-deoxy-D-gluconate. D-Mannonate <=> 2-Dehydro-3-deoxy-D-gluconate + H2O (R05606, EC 4.2.1.8). Catalysed by mannonate dehydratase: A8C75_12315; mannonate dehydratase: A8C75_02240, A8C75_12290.
* 2,5-Dichloro-carboxymethylenebut-2-en-4-olide <=> 2,5-Dichloro-4-oxohex-2-enedioate. 2,5-Dichloro-carboxymethylenebut-2-en-4-olide + H2O <=> 2,5-Dichloro-4-oxohex-2-enedioate (R06835, EC 3.1.1.45). Catalysed by carboxymethylenebutenolidase: A8C75_04775, A8C75_13775.
* 1-Hydroxymethylnaphthalene <=> 1-Naphthaldehyde. 1-Hydroxymethylnaphthalene + NAD+ <=> 1-Naphthaldehyde + NADH + H+ (R06917, EC 1.1.1.1). Catalysed by S-(hydroxymethyl)glutathione dehydrogenase / alcohol dehydrogenase: A8C75_10535, A8C75_13965.
* (2-Naphthyl)methanol <=> 2-Naphthaldehyde. (2-Naphthyl)methanol + NAD+ <=> 2-Naphthaldehyde + NADH + H+ (R06927, EC 1.1.1.1). Catalysed by S-(hydroxymethyl)glutathione dehydrogenase / alcohol dehydrogenase: A8C75_10535, A8C75_13965.
* Phenylacetonitrile <=> Phenylacetic acid. Phenylacetonitrile + 2 H2O <=> Phenylacetic acid + Ammonia (R07855, EC 3.5.5.1). Catalysed by nitrilase: A8C75_08755.
* Benzonitrile <=> Benzoate. Benzonitrile + 2 H2O <=> Benzoate + Ammonia (R05591, EC 3.5.5.1). Catalysed by nitrilase: A8C75_08755.
* Trinitrotoluene <=> 4-Hydroxylamino-2,6-dinitrotoluene. Trinitrotoluene + 2 NADPH + 2 H+ <=> 4-Hydroxylamino-2,6-dinitrotoluene + 2 NADP+ + H2O (R08014, EC 1.-.-.-). Catalysed by nitroreductase / dihydropteridine reductase: A8C75_09110.
* Trinitrotoluene <=> 4-Hydroxylamino-2,6-dinitrotoluene. Trinitrotoluene + 2 NADH + 2 H+ <=> 4-Hydroxylamino-2,6-dinitrotoluene + 2 NAD+ + H2O (R08017, EC 1.-.-.-). Catalysed by nitroreductase / dihydropteridine reductase: A8C75_09110.
* Trinitrotoluene <=> 2-Hydroxylamino-4,6-dinitrotoluene. Trinitrotoluene + 2 NADH + 2 H+ <=> 2-Hydroxylamino-4,6-dinitrotoluene + 2 NAD+ + H2O (R08042, EC 1.-.-.-). Catalysed by nitroreductase / dihydropteridine reductase: A8C75_09110.
* 2-Fluorobenzoate <=> 2-Fluorocyclohexadiene-cis,cis-1,2-diol-1-carboxylate. 2-Fluorobenzoate + NADH + H+ + Oxygen <=> 2-Fluorocyclohexadiene-cis,cis-1,2-diol-1-carboxylate + NAD+ (R08100, EC 1.14.12.10). Catalysed by benzoate/toluate 1,2-dioxygenase subunit alpha: A8C75_10495; benzoate/toluate 1,2-dioxygenase subunit beta: A8C75_10500; benzoate/toluate 1,2-dioxygenase reductase component: A8C75_10505.
* 2-Fluorobenzoate <=> 6-Fluorocyclohexadiene-cis,cis-1,2-diol-1-carboxylate. 2-Fluorobenzoate + NADH + H+ + Oxygen <=> 6-Fluorocyclohexadiene-cis,cis-1,2-diol-1-carboxylate + NAD+ (R08101, EC 1.14.12.10). Catalysed by benzoate/toluate 1,2-dioxygenase subunit alpha: A8C75_10495; benzoate/toluate 1,2-dioxygenase subunit beta: A8C75_10500; benzoate/toluate 1,2-dioxygenase reductase component: A8C75_10505.
* 3-Fluorocatechol <=> 2-Fluoro-cis,cis-muconate. 3-Fluorocatechol + Oxygen <=> 2-Fluoro-cis,cis-muconate (R08114, EC 1.13.11.1). Catalysed by catechol 1,2-dioxygenase: A8C75_13495.
* 5-Fluoromuconolactone <=> 2-Maleylacetate. 5-Fluoromuconolactone + H2O <=> 2-Maleylacetate + Hydrofluoric acid (R08120, EC 3.1.1.45). Catalysed by carboxymethylenebutenolidase: A8C75_04775, A8C75_13775.
* 4-Fluorocatechol <=> 3-Fluoro-cis,cis-muconate. 4-Fluorocatechol + Oxygen <=> 3-Fluoro-cis,cis-muconate (R08115, EC 1.13.11.1). Catalysed by catechol 1,2-dioxygenase: A8C75_13495.
* 3-Fluoro-cis,cis-muconate <=> 4-Fluoromuconolactone (R08116, EC 5.5.1.1). Catalysed by muconate cycloisomerase: A8C75_13505.
* 4-Fluoromuconolactone <=> 2-Maleylacetate. 4-Fluoromuconolactone + H2O <=> 2-Maleylacetate + Hydrofluoric acid (R08121, EC 3.1.1.45). Catalysed by carboxymethylenebutenolidase: A8C75_04775, A8C75_13775.
* 3-Fluorobenzoate <=> 3-Fluorocyclohexadiene-cis,cis-1,2-diol-1-carboxylate. 3-Fluorobenzoate + NADH + Oxygen + H+ <=> 3-Fluorocyclohexadiene-cis,cis-1,2-diol-1-carboxylate + NAD+ (R08108, EC 1.14.12.10). Catalysed by benzoate/toluate 1,2-dioxygenase subunit alpha: A8C75_10495; benzoate/toluate 1,2-dioxygenase subunit beta: A8C75_10500; benzoate/toluate 1,2-dioxygenase reductase component: A8C75_10505.
* 3-Fluorocyclohexadiene-cis,cis-1,2-diol-1-carboxylate <=> 3-Fluorocatechol. 3-Fluorocyclohexadiene-cis,cis-1,2-diol-1-carboxylate + NAD+ <=> 3-Fluorocatechol + NADH + CO2 + H+ (R08111, EC 1.3.1.25). Catalysed by dihydroxycyclohexadiene carboxylate dehydrogenase: benD.
* 3-Fluorobenzoate <=> 5-Fluorocyclohexadiene-cis,cis-1,2-diol-1-carboxylate. 3-Fluorobenzoate + NADH + H+ + Oxygen <=> 5-Fluorocyclohexadiene-cis,cis-1,2-diol-1-carboxylate + NAD+ (R08109, EC 1.14.12.10). Catalysed by benzoate/toluate 1,2-dioxygenase subunit alpha: A8C75_10495; benzoate/toluate 1,2-dioxygenase subunit beta: A8C75_10500; benzoate/toluate 1,2-dioxygenase reductase component: A8C75_10505.
* 5-Fluorocyclohexadiene-cis,cis-1,2-diol-1-carboxylate <=> 4-Fluorocatechol. 5-Fluorocyclohexadiene-cis,cis-1,2-diol-1-carboxylate + NAD+ <=> 4-Fluorocatechol + NADH + CO2 + H+ (R08112, EC 1.3.1.25). Catalysed by dihydroxycyclohexadiene carboxylate dehydrogenase: benD.
* 4-Fluorobenzoate <=> 4-Fluorocyclohexadiene-cis,cis-1,2-diol-1-carboxylate. 4-Fluorobenzoate + NADH + H+ + Oxygen <=> 4-Fluorocyclohexadiene-cis,cis-1,2-diol-1-carboxylate + NAD+ (R08110, EC 1.14.12.10). Catalysed by benzoate/toluate 1,2-dioxygenase subunit alpha: A8C75_10495; benzoate/toluate 1,2-dioxygenase subunit beta: A8C75_10500; benzoate/toluate 1,2-dioxygenase reductase component: A8C75_10505.
* 4-Fluorocyclohexadiene-cis,cis-1,2-diol-1-carboxylate <=> 4-Fluorocatechol. 4-Fluorocyclohexadiene-cis,cis-1,2-diol-1-carboxylate + NAD+ <=> 4-Fluorocatechol + NADH + CO2 + H+ (R08113, EC 1.3.1.25). Catalysed by dihydroxycyclohexadiene carboxylate dehydrogenase: benD.
* 2-Dehydro-3-deoxy-L-fuconate <=> 2,4-Diketo-3-deoxy-L-fuconate. 2-Dehydro-3-deoxy-L-fuconate + NAD+ <=> 2,4-Diketo-3-deoxy-L-fuconate + NADH + H+ (R10690, EC 1.1.1.434). Catalysed by 2-dehydro-3-deoxy-L-fuconate 4-dehydrogenase: A8C75_15905.
* Tetrachlorocatechol <=> Tetrachloro-cis,cis-muconate. Tetrachlorocatechol + Oxygen <=> Tetrachloro-cis,cis-muconate (R09134, EC 1.13.11.1). Catalysed by catechol 1,2-dioxygenase: A8C75_13495.
* 2,3,5-Trichlorodienelactone <=> 2,3,5-Trichloromaleylacetate. 2,3,5-Trichlorodienelactone + H2O <=> 2,3,5-Trichloromaleylacetate (R09136, EC 3.1.1.45). Catalysed by carboxymethylenebutenolidase: A8C75_04775, A8C75_13775.
* 3-Chloro-2-methyldienelactone <=> 3-Chloro-2-methylmaleylacetate. 3-Chloro-2-methyldienelactone + H2O <=> 3-Chloro-2-methylmaleylacetate (R09220, EC 3.1.1.45). Catalysed by carboxymethylenebutenolidase: A8C75_04775, A8C75_13775.
* 2-Chloro-5-methyl-cis-dienelactone <=> 2-Chloro-5-methylmaleylacetate. 2-Chloro-5-methyl-cis-dienelactone + H2O <=> 2-Chloro-5-methylmaleylacetate (R09222, EC 3.1.1.45). Catalysed by carboxymethylenebutenolidase: A8C75_04775, A8C75_13775.
* 1D-chiro-Inositol <=> 1-Keto-D-chiro-inositol. 1D-chiro-Inositol + NAD+ <=> 1-Keto-D-chiro-inositol + NADH + H+ (R09951, EC 1.1.1.369). Catalysed by myo-inositol 2-dehydrogenase / D-chiro-inositol 1-dehydrogenase: A8C75_09735, A8C75_10880, A8C75_14455, A8C75_15850.
* 1-Keto-D-chiro-inositol <=> 2,4,6/3,5-Pentahydroxycyclohexanone (R09952, EC 5.3.99.11). Catalysed by 2-keto-myo-inositol isomerase: A8C75_14450.
* 3,24-Dioxocholest-4-en-26-oyl-CoA <=> 3-Oxochol-4-en-24-oyl-CoA. 3,24-Dioxocholest-4-en-26-oyl-CoA + CoA <=> 3-Oxochol-4-en-24-oyl-CoA + Propanoyl-CoA (R13467, EC 2.3.1.16). Catalysed by acetyl-CoA acyltransferase: fadA, A8C75_19260.
* 3,22-Dioxochol-4-en-24-oyl-CoA <=> 3-Oxopregnene-20-carboxyl-CoA. 3,22-Dioxochol-4-en-24-oyl-CoA + CoA <=> 3-Oxopregnene-20-carboxyl-CoA + Acetyl-CoA (R13471, EC 2.3.1.16). Catalysed by acetyl-CoA acyltransferase: fadA, A8C75_19260.
* 3-[(3aS,4S,5R,7aS)-5-Hydroxy-7a-methyl-1-oxooctahydro-1H-inden-4-yl]-3-oxopropanoyl-CoA <=> (3aS,4S,5R,7aS)-5-Hydroxy-7a-methyl-1-oxooctahydro-1H-indene-4-carboxyl-CoA + Acetyl-CoA. 3-[(3aS,4S,5R,7aS)-5-Hydroxy-7a-methyl-1-oxooctahydro-1H-inden-4-yl]-3-oxopropanoyl-CoA + CoA <=> (3aS,4S,5R,7aS)-5-Hydroxy-7a-methyl-1-oxooctahydro-1H-indene-4-carboxyl-CoA + Acetyl-CoA (R13479, EC 2.3.1.16). Catalysed by acetyl-CoA acyltransferase: fadA, A8C75_19260.
* 9-Carboxy-6-methyl-3,7-dioxononanoyl-CoA <=> 7-Carboxy-4-methyl-5-oxoheptanoyl-CoA. 9-Carboxy-6-methyl-3,7-dioxononanoyl-CoA + CoA <=> 7-Carboxy-4-methyl-5-oxoheptanoyl-CoA + Acetyl-CoA (R13483, EC 2.3.1.16). Catalysed by acetyl-CoA acyltransferase: fadA, A8C75_19260.
* Guanidine <=> Carboxyguanidine. ATP + Guanidine + HCO3- <=> ADP + Orthophosphate + Carboxyguanidine (R13626, EC 6.3.4.26). Catalysed by urea/guanidine carboxylase: A8C75_03525.

Other genes on the map
* A8C75_06195: ferredoxin, 2Fe-2S type, ISC system [K04755]
* A8C75_14320: ferredoxin [K04755]
* A8C75_19365: (2Fe-2S)-binding protein [K04755]
* A8C75_02230: pectin degradation protein [K26933; EC 4.2.99.25]
* A8C75_03770: 3-keto-5-aminohexanoate cleavage protein [K27848; EC 2.3.1.318]

Modules complete in this genome
* Ectoine biosynthesis, aspartate => ectoine (M00033)
* Pentose phosphate pathway, non-oxidative phase, fructose-6P => ribose-5P (M00007)
* Entner-Doudoroff pathway, glucose-6P => glyceraldehyde-3P + pyruvate (M00008)
* Benzene degradation, benzene => catechol (M00548)
* Benzoate degradation, benzoate => catechol / methylbenzoate => methylcatechol (M00551)
* Nicotinate degradation, nicotinate => fumarate (M00622)
* Anthranilate degradation, anthranilate => catechol (M00637)
* Catechol ortho-cleavage, catechol => 3-oxoadipate (M00568)
* Phosphate acetyltransferase-acetate kinase pathway, acetyl-CoA => acetate (M00579)
* CAM (Crassulacean acid metabolism), dark (M00168)
* Dimethylsulfoniopropionate (DMSP) degradation, cleavage pathway, DMSP => acetyl-CoA (M00991)
* Methylcitrate cycle (M00982)

Related pathways
* Glycolysis / Gluconeogenesis; Citrate cycle (TCA cycle); Pentose phosphate pathway; Fructose and mannose metabolism; Ascorbate and aldarate metabolism; Purine metabolism; Glycine, serine and threonine metabolism; Lysine biosynthesis; Lysine degradation; Tyrosine metabolism; Phenylalanine metabolism; Chlorocyclohexane and chlorobenzene degradation; Benzoate degradation; Fluorobenzoate degradation; Phosphonate and phosphinate metabolism; Inositol phosphate metabolism; Pyruvate metabolism; Dioxin degradation; Xylene degradation; Toluene degradation; Chloroalkane and chloroalkene degradation; Naphthalene degradation; Aminobenzoate degradation; Glyoxylate and dicarboxylate metabolism; Nitrotoluene degradation; Styrene degradation; Methane metabolism; Carbon fixation by Calvin cycle; Other carbon fixation pathways; Vitamin B6 metabolism; Nicotinate and nicotinamide metabolism; Pinene, camphor and geraniol degradation; Nitrogen metabolism; Sulfur metabolism; Caprolactam degradation; Steroid degradation
